One subsystem of quercetin_model (AndrasHartmann/OptPipe), a genome-scale metabolic model of an organism or community that the file does not name: 8 reactions and 8 genes.

1. zwf
   D-Glucose 6-phosphate + NADP+ => H+ + NADPH + 6-phospho-D-glucono-1,5-lactone  (cytoplasm)
   Genes: zwf

2. opcA
   H2O + 6-phospho-D-glucono-1,5-lactone => 6-Phospho-D-gluconate  (cytoplasm)
   Genes: opcA

3. gnd
   NADP+ + 6-Phospho-D-gluconate => H+ + NADPH + CO2 + D-Ribulose 5-phosphate  (cytoplasm)
   Genes: gnd

4. rpi
   D-Ribulose 5-phosphate <=> Alpha-D-Ribose 5-phosphate  (cytoplasm)
   Genes: rpi

5. tkt 1
   Alpha-D-Ribose 5-phosphate + D-Xylulose 5-phosphate <=> Glyceraldehyde 3-phosphate + Sedoheptulose 7-phosphate  (cytoplasm)
   Genes: tkt_1

6. tal
   Glyceraldehyde 3-phosphate + Sedoheptulose 7-phosphate <=> D-Fructose 6-phosphate + D-Erythrose 4-phosphate  (cytoplasm)
   Genes: tal

7. tkt 2
   D-Xylulose 5-phosphate + D-Erythrose 4-phosphate <=> D-Fructose 6-phosphate + Glyceraldehyde 3-phosphate  (cytoplasm)
   Genes: tkt_2

8. rpe
   D-Ribulose 5-phosphate <=> D-Xylulose 5-phosphate  (cytoplasm)
   Genes: rpe

Subsystem: Pentose Phosphate Pathway